Nicotinate and nicotinamide metabolism in Clostridium saccharobutylicum DSM 13864
Subsystem of KBase model GCF_000473995.1, a genome-scale metabolic model of Clostridium saccharobutylicum DSM 13864. It holds 12 reactions and 12 genes.
The model file names no subsystems; reactions are grouped by the subsystem or pathway that their identifiers have in BiGG, VMH, KEGG or MetaCyc, so a group may be only a fragment of its pathway.

1. nicotinamide-D-ribonucleotide:diphosphate phospho-alpha-D-ribosyltransferase (rxn00941_c0), EC 2.4.2.12
   PPi + Nicotinamide ribonucleotide <-> PRPP + Nicotinamide  (cytosol)
   Genes: CLSA_RS07720

2. Nicotinate-nucleotide:pyrophosphate phosphoribosyltransferase (carboxylating) (rxn02402_c0), EC 2.4.2.19
   H+ + PRPP + Quinolinate -> CO2 + PPi + Nicotinate ribonucleotide  (cytosol)
   Genes: nadC [CLSA_RS05115]

3. ATP:nicotinamide-nucleotide adenylyltransferase (rxn02155_c0), EC 2.7.7.1, 2.7.7.18
   ATP + Nicotinate ribonucleotide <-> PPi + Deamido-NAD  (cytosol)
   Genes: nadD [CLSA_RS03165]

4. Deamido-NAD+:L-glutamine amido-ligase (AMP-forming) (rxn00190_c0), EC 6.3.5.1
   H2O + ATP + L-Glutamine + Deamido-NAD -> NAD + PPi + AMP + L-Glutamate + 2 H+  (cytosol)
   Genes: CLSA_RS06285

5. deamido-NAD+:ammonia ligase (AMP-forming) (rxn00138_c0), EC 6.3.1.5, 6.3.5.1
   ATP + NH3 + Deamido-NAD -> NAD + PPi + AMP + 2 H+  (cytosol)
   Genes: CLSA_RS06285

6. Nicotinate D-ribonucleotide:diphosphate phosphoribosyltransferase (rxn01265_c0), EC 2.4.2.11
   PPi + Nicotinate ribonucleotide <-> PRPP + Niacin  (cytosol)
   Genes: CLSA_RS14920

7. Nicotinate D-ribonucleoside:orthophosphate ribosyltransferase (rxn01647_c0), EC 2.4.2.1
   Phosphate + Nicotinate D-ribonucleoside <-> H+ + Niacin + Ribose 1-phosphate  (cytosol)
   Genes: CLSA_RS15600 and deoD [CLSA_RS18585]

8. N-Ribosylnicotinamide:orthophosphate ribosyltransferase (rxn01646_c0), EC 2.4.2.1
   Phosphate + N-Ribosylnicotinamide <-> H+ + Nicotinamide + Ribose 1-phosphate  (cytosol)
   Genes: (CLSA_RS15600 and deoD [CLSA_RS18585]) or CLSA_RS10460

9. Nicotinamide amidohydrolase (rxn00938_c0), EC 3.5.1.19, 3.5.1.4
   H2O + Nicotinamide -> NH3 + Niacin  (cytosol)
   Genes: CLSA_RS07715

10. ATP:NAD+ 2'-phosphotransferase (rxn00077_c0), EC 2.7.1.23
   ATP + NAD <-> NADP + ADP + H+  (cytosol)
   Genes: CLSA_RS12930

11. L-aspartate:oxygen oxidoreductase (rxn00338_c0), EC 1.4.3.16
   O2 + L-Aspartate -> H2O2 + H+ + Iminoaspartate  (cytosol)
   Genes: CLSA_RS05110

12. glycerone phosphate:iminosuccinate alkyltransferase (cyclizing) (rxn02988_c0), EC 2.5.1.72
   Glycerone-phosphate + Iminoaspartate -> 2 H2O + Phosphate + Quinolinate  (cytosol)
   Genes: nadA [CLSA_RS05105]

Genes: nadA, CLSA_RS06285, nadC, CLSA_RS07720, CLSA_RS07715, nadD, CLSA_RS15600, deoD, CLSA_RS10460, CLSA_RS14920, CLSA_RS12930, CLSA_RS05110